One subsystem of LF_bin_17_pep (JianfengLiu1/Biohydrogen_GEMs_iMeta), a genome-scale metabolic model of an organism or community that the file does not name: 63 reactions and 29 genes.
The model file names no subsystems; reactions are grouped by the subsystem or pathway that their identifiers have in BiGG, VMH, KEGG or MetaCyc, so a group may be only a fragment of its pathway.

reaction | equation | compartment | EC | gene rule | PMID
ATP amine hydrolysis (spontaneous) | ATP + H2O + H+ → ITP + Ammonium | cytosol | 3.5.4.17, 3.5.4.18 | none (spontaneous) | -
Nucleoside-triphosphatase (ITP) | H2O + ITP → H+ + IDP + Phosphate | cytosol | 3.6.1.5 | LF_bin_17_GM000493 | -
Nucleoside triphosphate pyrophosphorylase (itp) | H2O + ITP → H+ + IMP + Diphosphate | cytosol | 3.6.1.-, 3.6.1.8, 3.6.1.9 | LF_bin_17_GM000936 | -
5'-nucleotidase (IMP) | H2O + IMP → Inosine + Phosphate | cytosol | 3.1.3.5, 3.1.3.99 | LF_bin_17_GM000616 | -
Purine-nucleoside phosphorylase (Inosine) | Inosine + Phosphate ⇌ Hypoxanthine + Alpha-D-Ribose 1-phosphate | cytosol | 2.4.2.1, 2.4.2.15 | - | -
Hypoxanthine phosphoribosyltransferase (Hypoxanthine) | Hypoxanthine + 5-Phospho-alpha-D-ribose 1-diphosphate → IMP + Diphosphate | cytosol | 2.4.2.8 | LF_bin_17_GM000436 | -
Purine-nucleoside phosphorylase (Guanosine) | Guanosine + Phosphate ⇌ Guanine + Alpha-D-Ribose 1-phosphate | cytosol | 2.4.2.1, 2.4.2.15 | - | -
Guanine phosphoribosyltransferase | Guanine + 5-Phospho-alpha-D-ribose 1-diphosphate → GMP + Diphosphate | cytosol | 2.4.2.22, 2.4.2.7, 2.4.2.8 | LF_bin_17_GM000436 | -
Guanylate kinase (GMP:ATP) | ATP + GMP ⇌ ADP + GDP | cytosol | 2.7.4.8 | LF_bin_17_GM000271 | -
5'-nucleotidase (GMP) | GMP + H2O → Guanosine + Phosphate | cytosol | 3.1.3.5 | LF_bin_17_GM000616 | -
Cytosine deaminase | Cytosine + H2O + H+ → Ammonium + Uracil | cytosol | 3.5.4.1 | LF_bin_17_GM001570 | -
Uracil phosphoribosyltransferase | 5-Phospho-alpha-D-ribose 1-diphosphate + Uracil → Diphosphate + UMP | cytosol | 2.4.2.9 | LF_bin_17_GM001390 | -
5'-nucleotidase (UMP) | H2O + UMP → Phosphate + Uridine | cytosol | 3.1.3.5 | LF_bin_17_GM000616 | -
Uridine kinase  ATPUridine | ATP + Uridine → ADP + H+ + UMP | cytosol | 2.7.1.213, 2.7.1.48 | - | -
UMP kinase | ATP + UMP ⇌ ADP + UDP | cytosol | 2.7.4.14, 2.7.4.22, 2.7.4.4 | LF_bin_17_GM000405 or LF_bin_17_GM001730 | -
Cytidylate kinase (CMP) | ATP + CMP ⇌ ADP + CDP | cytosol | 2.7.4.14, 2.7.4.25 | LF_bin_17_GM000405 | -
Nucleoside-diphosphate kinase (ATP:CDP) | ATP + CDP ⇌ ADP + CTP | cytosol | 2.7.4.6 | LF_bin_17_GM001155 | -
Nucleoside-triphosphatase (CTP) | CTP + H2O → CDP + H+ + Phosphate | cytosol | 3.6.1.15, 3.6.1.5 | LF_bin_17_GM000045 or LF_bin_17_GM000493 | -
Pyruvate kinase(4) | CDP + H+ + Phosphoenolpyruvate → CTP + Pyruvate | cytosol | 2.7.1.40 | LF_bin_17_GM000259 | -
Nucleoside triphosphate pyrophosphorylase (ctp) | CTP + H2O → CMP + H+ + Diphosphate | cytosol | 3.6.1.65, 3.6.1.8, 3.6.1.9 | LF_bin_17_GM000936 | -
Diguanylate cyclase | 2 GTP → Cyclic diguanosine monophosphate + 2 Diphosphate | cytosol | - | LF_bin_17_GM000284 or LF_bin_17_GM000428 or LF_bin_17_GM000572 or LF_bin_17_GM000636 or LF_bin_17_GM001357 | -
Linear diguanylate phosphodiesterase | 5-Phosphoguanylyl(3->5)guanosine + H2O → 2 GMP + H+ | cytosol | - | - | -
Nucleoside-diphosphate kinase (ATP:GDP) | ATP + GDP ⇌ ADP + GTP | cytosol | 2.7.4.6 | LF_bin_17_GM001155 | -
Nucleoside-diphosphate kinase (ATP:UDP) | ATP + UDP ⇌ ADP + UTP | cytosol | 2.7.4.6 | LF_bin_17_GM001155 | -
Nucleoside triphosphate pyrophosphorylase (utp) | H2O + UTP → H+ + Diphosphate + UMP | cytosol | 3.6.1.8, 3.6.1.9 | LF_bin_17_GM000380 or LF_bin_17_GM000936 | -
Nucleoside-diphosphate kinase (ATP:dADP) | ATP + DADP ⇌ ADP + DATP | cytosol | 2.7.4.6 | LF_bin_17_GM001155 | -
Nucleoside triphosphate pyrophosphorylase (datp) | DATP + H2O → DAMP + H+ + Diphosphate | cytosol | 3.6.1.19, 3.6.1.9 | LF_bin_17_GM000936 | -
5'-nucleotidase (dAMP) | DAMP + H2O → Deoxyadenosine + Phosphate | cytosol | 3.1.3.5, 3.1.3.89 | LF_bin_17_GM000616 | -
Purine-nucleoside phosphorylase (Deoxyadenosine) | Deoxyadenosine + Phosphate ⇌ 2-Deoxy-D-ribose 1-phosphate + Adenine | cytosol | 2.4.2.1 | - | -
Thymidine phosphorylase | Phosphate + Thymidine ⇌ 2-Deoxy-D-ribose 1-phosphate + Thymine | cytosol | 2.4.2.2, 2.4.2.4 | - | -
Adenine deaminase | Adenine + H2O + H+ → Hypoxanthine + Ammonium | cytosol | 3.5.4.2 | LF_bin_17_GM000925 | -
Nicotinate-nucleotide adenylyltransferase | ATP + H+ + Nicotinate D-ribonucleotide ⇌ Deamino-NAD+ + Diphosphate | cytosol | 2.7.7.1, 2.7.7.18 | LF_bin_17_GM000312 | -
5'-nucleotidase (CMP) | CMP + H2O → Cytidine + Phosphate | cytosol | 3.1.3.5, 3.1.3.91 | LF_bin_17_GM000616 | -
Cytidine deaminase | Cytidine + H2O + H+ → Ammonium + Uridine | cytosol | 3.5.4.5 | LF_bin_17_GM000009 | -
5'-nucleotidase (AMP) | AMP + H2O → Adenosine + Phosphate | cytosol | 3.1.3.5 | LF_bin_17_GM000616 | -
Nucleoside-triphosphatase (GTP) | GTP + H2O → GDP + H+ + Phosphate | cytosol | 3.6.1.15, 3.6.1.5, 3.6.5.1, 3.6.5.2, 3.6.5.3, 3.6.5.4, 3.6.5.5, 3.6.5.6 | LF_bin_17_GM000239 or LF_bin_17_GM000493 or LF_bin_17_GM001121 or (LF_bin_17_GM000239 and LF_bin_17_GM001229) | -
Nucleoside triphosphate pyrophosphorylase (gtp) | GTP + H2O → GMP + H+ + Diphosphate | cytosol | 3.6.1.-, 3.6.1.8, 3.6.1.9 | LF_bin_17_GM000936 | -
Nucleoside triphosphate pyrophosphorylase (atp) | ATP + H2O → AMP + H+ + Diphosphate | cytosol | 3.6.1.8, 3.6.1.9 | LF_bin_17_GM000936 | -
Pyruvate kinase(2) | H+ + Phosphoenolpyruvate + UDP → Pyruvate + UTP | cytosol | 2.7.1.40 | LF_bin_17_GM000259 | -
Pyruvate kinase(3) | GDP + H+ + Phosphoenolpyruvate → GTP + Pyruvate | cytosol | 2.7.1.40 | LF_bin_17_GM000259 | -
Xanthine phosphoribosyltransferase | 5-Phospho-alpha-D-ribose 1-diphosphate + Xanthine → Diphosphate + Xanthosine 5'-phosphate | cytosol | 2.4.2.22, 2.4.2.8 | LF_bin_17_GM000436 | -
5'-nucleotidase (XMP) | H2O + Xanthosine 5'-phosphate → Phosphate + Xanthosine | cytosol | 3.1.3.5 | LF_bin_17_GM000616 | -
Cytidylate kinase (dCMP) | ATP + DCMP ⇌ ADP + DCDP | cytosol | 2.7.4.13, 2.7.4.14, 2.7.4.25 | LF_bin_17_GM000405 | -
Nucleoside-diphosphate kinase (ATP:dCDP) | ATP + DCDP ⇌ ADP + DCTP | cytosol | 2.7.4.6 | LF_bin_17_GM001155 | -
DCTP deaminase | DCTP + H2O + H+ → DUTP + Ammonium | cytosol | 3.5.4.13 | LF_bin_17_GM001332 | -
DUTP diphosphatase | DUTP + H2O → DUMP + H+ + Diphosphate | cytosol | 3.6.1.-, 3.6.1.23, 3.6.1.9 | LF_bin_17_GM001703 | -
5'-nucleotidase (dUMP) | DUMP + H2O → Deoxyuridine + Phosphate | cytosol | 3.1.3.5, 3.1.3.89 | LF_bin_17_GM000616 | -
Deoxyuridine kinase (ATP:Deoxyuridine) | ATP + Deoxyuridine → ADP + DUMP + H+ | cytosol | 2.7.1.145, 2.7.1.21 | - | -
Thymidylate synthase | DUMP + 5,10-Methylenetetrahydrofolate → 7,8-Dihydrofolate + DTMP | cytosol | 2.1.1.45 | LF_bin_17_GM000775 | -
DTMP kinase | ATP + DTMP ⇌ ADP + DTDP | cytosol | 2.7.4.12, 2.7.4.13, 2.7.4.9 | LF_bin_17_GM000537 | -
Nucleoside-diphosphate kinase (ATP:dTDP) | ATP + DTDP ⇌ ADP + DTTP | cytosol | 2.7.4.6 | LF_bin_17_GM001155 | -
Nucleoside triphosphate pyrophosphorylase (dttp) | DTTP + H2O → DTMP + H+ + Diphosphate | cytosol | 3.6.1.19, 3.6.1.9 | LF_bin_17_GM000380 or LF_bin_17_GM000936 | -
5'-nucleotidase (dTMP) | DTMP + H2O → Phosphate + Thymidine | cytosol | 3.1.3.35, 3.1.3.5, 3.1.3.89 | LF_bin_17_GM000616 | -
Uridylate kinase (dUMP) | ATP + DUMP ⇌ ADP + DUDP | cytosol | 2.7.4.13, 2.7.4.4, 2.7.4.9 | LF_bin_17_GM001730 | -
Nucleoside-diphosphate kinase (ATP:dUDP) | ATP + DUDP ⇌ ADP + DUTP | cytosol | 2.7.4.6 | LF_bin_17_GM001155 | -
Nucleoside triphosphate pyrophosphorylase (dctp) | DCTP + H2O → DCMP + H+ + Diphosphate | cytosol | 3.6.1.12, 3.6.1.65, 3.6.1.9 | LF_bin_17_GM000936 | -
5'-nucleotidase (dCMP) | DCMP + H2O → Deoxycytidine + Phosphate | cytosol | 3.1.3.5, 3.1.3.89 | LF_bin_17_GM000616 | -
Deoxycytidine deaminase | Deoxycytidine + H2O + H+ → Deoxyuridine + Ammonium | cytosol | 3.5.4.5 | LF_bin_17_GM000009 or LF_bin_17_GM001332 | -
Deoxyguanylate kinase (dGMP:ATP) | ATP + DGMP ⇌ ADP + DGDP | cytosol | 2.7.4.12, 2.7.4.13, 2.7.4.8 | LF_bin_17_GM000271 | -
Nucleoside-diphosphate kinase (ATP:dGDP) | ATP + DGDP ⇌ ADP + DGTP | cytosol | 2.7.4.6 | LF_bin_17_GM001155 | -
Nucleoside triphosphate pyrophosphorylase (dgtp) | DGTP + H2O → DGMP + H+ + Diphosphate | cytosol | 3.6.1.-, 3.6.1.19, 3.6.1.9 | LF_bin_17_GM000936 | -
5'-nucleotidase (dGMP) | DGMP + H2O → Deoxyguanosine + Phosphate | cytosol | 3.1.3.5, 3.1.3.89 | LF_bin_17_GM000616 | -
Nucleoside triphosphate tripolyhydrolase | DGTP + H2O → Deoxyguanosine + Inorganic triphosphate | cytosol | 3.1.5.1 | LF_bin_17_GM000841 | -

Subsystem: Nucleotide Salvage Pathway